One subsystem of modelKMX_Glucoseoxidase (edkerk/pcSecYeastSpecies), a genome-scale metabolic model of an organism or community that the file does not name: 21477 reactions and 269 genes (part 63 of 103).
The model file names no subsystems; reactions are grouped by the subsystem or pathway that their identifiers have in BiGG, VMH, KEGG or MetaCyc, so a group may be only a fragment of its pathway.

reaction | equation | compartment | EC | gene rule | PMID
r_1319_24_rvs_complex_formation | KLMA_50507_folding [cell envelope] => r 1319 24 rvs complex [cytoplasm] | several | - | - | -
r_1322_14_complex_formation | KLMA_50507_folding [cell envelope] => r 1322 14 complex [cytoplasm] | several | - | - | -
r_1327_24_complex_formation | KLMA_50507_folding [cell envelope] => r 1327 24 complex [cytoplasm] | several | - | - | -
r_1330_24_complex_formation | KLMA_50507_folding [cell envelope] => r 1330 24 complex [cytoplasm] | several | - | - | -
r_1332_19_complex_formation | KLMA_50507_folding [cell envelope] => r 1332 19 complex [cytoplasm] | several | - | - | -
r_1340_15_complex_formation | KLMA_50507_folding [cell envelope] => r 1340 15 complex [cytoplasm] | several | - | - | -
r_1342_24_complex_formation | KLMA_50507_folding [cell envelope] => r 1342 24 complex [cytoplasm] | several | - | - | -
r_1345_18_complex_formation | KLMA_50507_folding [cell envelope] => r 1345 18 complex [cytoplasm] | several | - | - | -
r_1354_25_complex_formation | KLMA_50507_folding [cell envelope] => r 1354 25 complex [cytoplasm] | several | - | - | -
r_1356_23_complex_formation | KLMA_50507_folding [cell envelope] => r 1356 23 complex [cytoplasm] | several | - | - | -
r_1357_26_complex_formation | KLMA_50507_folding [cell envelope] => r 1357 26 complex [cytoplasm] | several | - | - | -
r_1359_14_complex_formation | KLMA_50507_folding [cell envelope] => r 1359 14 complex [cytoplasm] | several | - | - | -
r_1361_25_complex_formation | KLMA_50507_folding [cell envelope] => r 1361 25 complex [cytoplasm] | several | - | - | -
r_1362_17_complex_formation | KLMA_50507_folding [cell envelope] => r 1362 17 complex [cytoplasm] | several | - | - | -
r_1363_26_complex_formation | KLMA_50507_folding [cell envelope] => r 1363 26 complex [cytoplasm] | several | - | - | -
r_1364_24_complex_formation | KLMA_50507_folding [cell envelope] => r 1364 24 complex [cytoplasm] | several | - | - | -
r_1365_28_complex_formation | KLMA_50507_folding [cell envelope] => r 1365 28 complex [cytoplasm] | several | - | - | -
r_1367_26_complex_formation | KLMA_50507_folding [cell envelope] => r 1367 26 complex [cytoplasm] | several | - | - | -
r_1368_24_complex_formation | KLMA_50507_folding [cell envelope] => r 1368 24 complex [cytoplasm] | several | - | - | -
r_1369_25_complex_formation | KLMA_50507_folding [cell envelope] => r 1369 25 complex [cytoplasm] | several | - | - | -
r_1370_15_complex_formation | KLMA_50507_folding [cell envelope] => r 1370 15 complex [cytoplasm] | several | - | - | -
r_1371_25_complex_formation | KLMA_50507_folding [cell envelope] => r 1371 25 complex [cytoplasm] | several | - | - | -
r_1373_25_complex_formation | KLMA_50507_folding [cell envelope] => r 1373 25 complex [cytoplasm] | several | - | - | -
r_1374_24_complex_formation | KLMA_50507_folding [cell envelope] => r 1374 24 complex [cytoplasm] | several | - | - | -
r_1375_25_complex_formation | KLMA_50507_folding [cell envelope] => r 1375 25 complex [cytoplasm] | several | - | - | -
r_1376_24_complex_formation | KLMA_50507_folding [cell envelope] => r 1376 24 complex [cytoplasm] | several | - | - | -
r_1377_26_complex_formation | KLMA_50507_folding [cell envelope] => r 1377 26 complex [cytoplasm] | several | - | - | -
r_1378_26_complex_formation | KLMA_50507_folding [cell envelope] => r 1378 26 complex [cytoplasm] | several | - | - | -
r_1379_25_complex_formation | KLMA_50507_folding [cell envelope] => r 1379 25 complex [cytoplasm] | several | - | - | -
r_1401_24_complex_formation | KLMA_50507_folding [cell envelope] => r 1401 24 complex [cytoplasm] | several | - | - | -
r_1402_24_complex_formation | KLMA_50507_folding [cell envelope] => r 1402 24 complex [cytoplasm] | several | - | - | -
r_1403_24_complex_formation | KLMA_50507_folding [cell envelope] => r 1403 24 complex [cytoplasm] | several | - | - | -
r_1559_24_complex_formation | KLMA_50507_folding [cell envelope] => r 1559 24 complex [cytoplasm] | several | - | - | -
r_1560_24_complex_formation | KLMA_50507_folding [cell envelope] => r 1560 24 complex [cytoplasm] | several | - | - | -
Importing KLMA_50513 into m | KLMA 50513 peptide [cytoplasm] => KLMA 50513 peptide [mitochondrion] | several | - | - | -
export KLMA_50513 subunit from m | KLMA 50513 subunit [mitochondrion] => KLMA 50513 subunit [cytoplasm] | several | - | - | -
KLMA_50550_Post_translation_PSTA_sec_BIP_NEFS_complex | 4 ATP [cytoplasm] + 4 H2O [cytoplasm] + KLMA 50550 translocate 3 [cytoplasm] => 4 H+ [cytoplasm] + 4 ADP [cytoplasm] + 4 phosphate [cytoplasm] + KLMA_50550 [endoplasmic reticulum] | several | - | - | -
KLMA_50550_Survaliancecplx formation of misfoled protein_Yos9p_Hrd1p_Hrd3p | 8 Ubiquitin for Transfer [cytoplasm] + KLMA_50550_misf_G5 [endoplasmic reticulum] => 8 Ubiquitin [cytoplasm] + KLMA 50550 misf G6 [cytoplasm] | several | - | - | -
KLMA 50550 mature LDSV Arf1p Sec3p Sec5p Sec6p Sec8p Sec10p Sec15p Exo70p Exo84p Sec4p Chc1p Clc1p | H2O [cytoplasm] + GTP [cytoplasm] + KLMA 50550 mature[Golgi] [Golgi] => H+ [cytoplasm] + phosphate [cytoplasm] + GDP [cytoplasm] + KLMA_50550_folding [cell envelope] | several | - | - | -
r_1223_9_complex_formation | KLMA_50550_folding [cell envelope] => r 1223 9 complex [cytoplasm] | several | - | - | -
r_1225_9_complex_formation | KLMA_50550_folding [cell envelope] => r 1225 9 complex [cytoplasm] | several | - | - | -
r_1227_8_complex_formation | KLMA_50550_folding [cell envelope] => r 1227 8 complex [cytoplasm] | several | - | - | -
r_1229_8_complex_formation | KLMA_50550_folding [cell envelope] => r 1229 8 complex [cytoplasm] | several | - | - | -
r_1231_8_complex_formation | KLMA_50550_folding [cell envelope] => r 1231 8 complex [cytoplasm] | several | - | - | -
r_1280_8_complex_formation | KLMA_50550_folding [cell envelope] => r 1280 8 complex [cytoplasm] | several | - | - | -
r_1287_8_complex_formation | KLMA_50550_folding [cell envelope] => r 1287 8 complex [cytoplasm] | several | - | - | -
r_1290_8_complex_formation | KLMA_50550_folding [cell envelope] => r 1290 8 complex [cytoplasm] | several | - | - | -
r_1300_7_complex_formation | KLMA_50550_folding [cell envelope] => r 1300 7 complex [cytoplasm] | several | - | - | -
r_1302_8_complex_formation | KLMA_50550_folding [cell envelope] => r 1302 8 complex [cytoplasm] | several | - | - | -
KLMA_50573 Signal peptidase | H2O [cytoplasm] + KLMA 50573 translocate 3 [cytoplasm] => KLMA_50573 [endoplasmic reticulum] + KLMA_50573_sp [endoplasmic reticulum] | several | - | - | -
KLMA_50573_ERNG_NG_OSTC_complex ER N-glycosylation | 2 Glucose(3)Mannose(9)GlucoseNAc(2)-PP-dolichol [endoplasmic reticulum] + KLMA_50573 [endoplasmic reticulum] => 2 dolichyl phosphate[endoplasmic reticulum] + KLMA_50573_G3M9 [endoplasmic reticulum] | several | - | - | -
KLMA_50573_export sp to cytosol | KLMA_50573_sp [endoplasmic reticulum] => KLMA 50573 sp [cytoplasm] | several | - | - | -
KLMA 50573 M9 ERADM sec Sbh1p Sss1p Ssh1p Cdc48p Ubx2p Ufd1p Npl4p complex | 8 Ubiquitin for Transfer [cytoplasm] + KLMA_50573_M9_misf_G5 [endoplasmic reticulum] => 8 Ubiquitin [cytoplasm] + KLMA 50573 M9 misf G6 [cytoplasm] | several | - | - | -
KLMA 50573 M9 ERAD sec Dsk2p Rad23p Png1p Uba1p complex | KLMA 50573 M9 misf G6 [cytoplasm] => 4 N-acetyl-alpha-D-glucosamine 1-phosphate [cytoplasm] + 14 D-mannose [endoplasmic reticulum] + KLMA 50573 misfolding [cytoplasm] | several | - | - | -
KLMA 50573 M8 GNG G4 mature GLER COPI formation Arf1p Gea1p Gea2p Rer1p Erd2p Cop1p Sec26p Sec27p Sec21p Ret2p Sec28p Ret3p | 2 H2O [cytoplasm] + 2 GTP [cytoplasm] + KLMA 50573 M8 GNG G4 mature[Golgi] [Golgi] => 2 H+ [cytoplasm] + 2 phosphate [cytoplasm] + 2 GDP [cytoplasm] + KLMA 50573 M8 GNG G4 mature COPI G1 [cytoplasm] | several | - | - | -
KLMA 50573 M8 GNG G4 mature GLER COPI uncoating and fission Rer1p Ret2p Cop1p Sec27p Sec21p Bet1p | KLMA 50573 M8 GNG G4 mature COPI G1 [cytoplasm] => KLMA_50573_mature [endoplasmic reticulum] | several | - | - | -
KLMA_50573_M8_GNG_G4_mature_GLER3_final demand | KLMA_50573_mature [endoplasmic reticulum] => KLMA_50573_folding [endoplasmic reticulum membrane] | several | - | - | -
r_1601_fwd_complex_formation | KLMA_50573_folding [endoplasmic reticulum membrane] => r 1601 fwd complex [cytoplasm] | several | - | - | -
r_1601_rvs_complex_formation | KLMA_50573_folding [endoplasmic reticulum membrane] => r 1601 rvs complex [cytoplasm] | several | - | - | -
r_1722_fwd_complex_formation | KLMA_50573_folding [endoplasmic reticulum membrane] => r 1722 fwd complex [cytoplasm] | several | - | - | -
r_1722_rvs_complex_formation | KLMA_50573_folding [endoplasmic reticulum membrane] => r 1722 rvs complex [cytoplasm] | several | - | - | -
KLMA_50578_Post_translation_PSTA_sec_BIP_NEFS_complex | 8 ATP [cytoplasm] + 8 H2O [cytoplasm] + KLMA 50578 translocate 3 [cytoplasm] => 8 H+ [cytoplasm] + 8 ADP [cytoplasm] + 8 phosphate [cytoplasm] + KLMA_50578 [endoplasmic reticulum] | several | - | - | -
KLMA_50578_Survaliancecplx formation of misfoled protein_Yos9p_Hrd1p_Hrd3p | 8 Ubiquitin for Transfer [cytoplasm] + KLMA_50578_misf_G5 [endoplasmic reticulum] => 8 Ubiquitin [cytoplasm] + KLMA 50578 misf G6 [cytoplasm] | several | - | - | -
KLMA 50578 mature GLER COPI formation Arf1p Gea1p Gea2p Rer1p Erd2p Cop1p Sec26p Sec27p Sec21p Ret2p Sec28p Ret3p | 2 H2O [cytoplasm] + 2 GTP [cytoplasm] + KLMA 50578 mature[Golgi] [Golgi] => 2 H+ [cytoplasm] + 2 phosphate [cytoplasm] + 2 GDP [cytoplasm] + KLMA 50578 mature COPI G1 [cytoplasm] | several | - | - | -
KLMA 50578 mature GLER COPI uncoating and fission Rer1p Ret2p Cop1p Sec27p Sec21p Bet1p | KLMA 50578 mature COPI G1 [cytoplasm] => KLMA_50578_mature [endoplasmic reticulum] | several | - | - | -
Importing KLMA_50581 into m | KLMA 50581 peptide [cytoplasm] => KLMA 50581 peptide [mitochondrion] | several | - | - | -
export KLMA_50581 subunit from m | KLMA 50581 subunit [mitochondrion] => KLMA 50581 subunit [cytoplasm] | several | - | - | -
KLMA_50597 Signal peptidase | H2O [cytoplasm] + KLMA 50597 translocate 3 [cytoplasm] => KLMA_50597 [endoplasmic reticulum] + KLMA_50597_sp [endoplasmic reticulum] | several | - | - | -
KLMA_50597_export sp to cytosol | KLMA_50597_sp [endoplasmic reticulum] => KLMA 50597 sp [cytoplasm] | several | - | - | -
KLMA_50597_ERADM_sec_Sbh1p_Sss1p_Ssh1p_Cdc48p_Ubx2p_Ufd1p_Npl4p_complex | 8 Ubiquitin for Transfer [cytoplasm] + KLMA_50597_misf_G5 [endoplasmic reticulum] => 8 Ubiquitin [cytoplasm] + KLMA 50597 misf G6 [cytoplasm] | several | - | - | -
KLMA 50597 mature GLER COPI formation Arf1p Gea1p Gea2p Rer1p Erd2p Cop1p Sec26p Sec27p Sec21p Ret2p Sec28p Ret3p | 2 H2O [cytoplasm] + 2 GTP [cytoplasm] + KLMA 50597 mature[Golgi] [Golgi] => 2 H+ [cytoplasm] + 2 phosphate [cytoplasm] + 2 GDP [cytoplasm] + KLMA 50597 mature COPI G1 [cytoplasm] | several | - | - | -
KLMA 50597 mature GLER COPI uncoating and fission Rer1p Ret2p Cop1p Sec27p Sec21p Bet1p | KLMA 50597 mature COPI G1 [cytoplasm] => KLMA_50597_mature [endoplasmic reticulum] | several | - | - | -
KLMA_50597_mature_GLER3_final demand | KLMA_50597_mature [endoplasmic reticulum] => KLMA_50597_folding [endoplasmic reticulum membrane] | several | - | - | -
r_0177_2_complex_formation | KLMA_50597_folding [endoplasmic reticulum membrane] => r 0177 2 complex [cytoplasm] | several | - | - | -
r_1173_1_fwd_complex_formation | KLMA_50597_folding [endoplasmic reticulum membrane] => r 1173 1 fwd complex [cytoplasm] | several | - | - | -
r_1173_1_rvs_complex_formation | KLMA_50597_folding [endoplasmic reticulum membrane] => r 1173 1 rvs complex [cytoplasm] | several | - | - | -
KLMA_50609 Signal peptidase | H2O [cytoplasm] + KLMA 50609 translocate 3 [cytoplasm] => KLMA_50609 [endoplasmic reticulum] + KLMA_50609_sp [endoplasmic reticulum] | several | - | - | -
KLMA_50609_ERNG_NG_OSTC_complex ER N-glycosylation | 3 Glucose(3)Mannose(9)GlucoseNAc(2)-PP-dolichol [endoplasmic reticulum] + KLMA_50609 [endoplasmic reticulum] => 3 dolichyl phosphate[endoplasmic reticulum] + KLMA_50609_G3M9 [endoplasmic reticulum] | several | - | - | -
KLMA_50609_export sp to cytosol | KLMA_50609_sp [endoplasmic reticulum] => KLMA 50609 sp [cytoplasm] | several | - | - | -
KLMA 50609 M9 ERADM sec Sbh1p Sss1p Ssh1p Cdc48p Ubx2p Ufd1p Npl4p complex | 8 Ubiquitin for Transfer [cytoplasm] + KLMA_50609_M9_misf_G5 [endoplasmic reticulum] => 8 Ubiquitin [cytoplasm] + KLMA 50609 M9 misf G6 [cytoplasm] | several | - | - | -
KLMA 50609 M9 ERAD sec Dsk2p Rad23p Png1p Uba1p complex | KLMA 50609 M9 misf G6 [cytoplasm] => 6 N-acetyl-alpha-D-glucosamine 1-phosphate [cytoplasm] + 21 D-mannose [endoplasmic reticulum] + KLMA 50609 misfolding [cytoplasm] | several | - | - | -
KLMA 50609 M8 GNG G4 mature GLER COPI formation Arf1p Gea1p Gea2p Rer1p Erd2p Cop1p Sec26p Sec27p Sec21p Ret2p Sec28p Ret3p | 2 H2O [cytoplasm] + 2 GTP [cytoplasm] + KLMA 50609 M8 GNG G4 mature[Golgi] [Golgi] => 2 H+ [cytoplasm] + 2 phosphate [cytoplasm] + 2 GDP [cytoplasm] + KLMA 50609 M8 GNG G4 mature COPI G1 [cytoplasm] | several | - | - | -
KLMA 50609 M8 GNG G4 mature GLER COPI uncoating and fission Rer1p Ret2p Cop1p Sec27p Sec21p Bet1p | KLMA 50609 M8 GNG G4 mature COPI G1 [cytoplasm] => KLMA_50609_mature [endoplasmic reticulum] | several | - | - | -
KLMA_50609_M8_GNG_G4_mature_GLER3_final demand | KLMA_50609_mature [endoplasmic reticulum] => KLMA_50609_folding [endoplasmic reticulum membrane] | several | - | - | -
r_0888_fwd_complex_formation | KLMA_50609_folding [endoplasmic reticulum membrane] => r 0888 fwd complex [cytoplasm] | several | - | - | -
r_0888_rvs_complex_formation | KLMA_50609_folding [endoplasmic reticulum membrane] => r 0888 rvs complex [cytoplasm] | several | - | - | -
r_0889_fwd_complex_formation | KLMA_50609_folding [endoplasmic reticulum membrane] => r 0889 fwd complex [cytoplasm] | several | - | - | -
r_0889_rvs_complex_formation | KLMA_50609_folding [endoplasmic reticulum membrane] => r 0889 rvs complex [cytoplasm] | several | - | - | -
r_0892_fwd_complex_formation | KLMA_50609_folding [endoplasmic reticulum membrane] => r 0892 fwd complex [cytoplasm] | several | - | - | -
r_0892_rvs_complex_formation | KLMA_50609_folding [endoplasmic reticulum membrane] => r 0892 rvs complex [cytoplasm] | several | - | - | -
r_0893_fwd_complex_formation | KLMA_50609_folding [endoplasmic reticulum membrane] => r 0893 fwd complex [cytoplasm] | several | - | - | -
r_0893_rvs_complex_formation | KLMA_50609_folding [endoplasmic reticulum membrane] => r 0893 rvs complex [cytoplasm] | several | - | - | -
KLMA_50625_Post_translation_PSTA_sec_BIP_NEFS_complex | 14 ATP [cytoplasm] + 14 H2O [cytoplasm] + KLMA 50625 translocate 3 [cytoplasm] => 14 H+ [cytoplasm] + 14 ADP [cytoplasm] + 14 phosphate [cytoplasm] + KLMA_50625 [endoplasmic reticulum] | several | - | - | -
KLMA_50625_Survaliancecplx formation of misfoled protein_Yos9p_Hrd1p_Hrd3p | 8 Ubiquitin for Transfer [cytoplasm] + KLMA_50625_misf_G5 [endoplasmic reticulum] => 8 Ubiquitin [cytoplasm] + KLMA 50625 misf G6 [cytoplasm] | several | - | - | -
KLMA 50625 mature LDSV Arf1p Sec3p Sec5p Sec6p Sec8p Sec10p Sec15p Exo70p Exo84p Sec4p Chc1p Clc1p | H2O [cytoplasm] + GTP [cytoplasm] + KLMA 50625 mature[Golgi] [Golgi] => H+ [cytoplasm] + phosphate [cytoplasm] + GDP [cytoplasm] + KLMA_50625_folding [cell envelope] | several | - | - | -
r_1631_3_fwd_complex_formation | KLMA_50625_folding [cell envelope] => r 1631 3 fwd complex [cytoplasm] | several | - | - | -
r_1631_3_rvs_complex_formation | KLMA_50625_folding [cell envelope] => r 1631 3 rvs complex [cytoplasm] | several | - | - | -
KLMA_50637 Signal peptidase | H2O [cytoplasm] + KLMA 50637 translocate 3 [cytoplasm] => KLMA_50637 [endoplasmic reticulum] + KLMA_50637_sp [endoplasmic reticulum] | several | - | - | -
KLMA_50637_export sp to cytosol | KLMA_50637_sp [endoplasmic reticulum] => KLMA 50637 sp [cytoplasm] | several | - | - | -
KLMA_50637_GPI_G6_M9_Survaliancecplx formation of misfoled protein_Yos9p_Hrd1p_Hrd3p | 8 Ubiquitin for Transfer [cytoplasm] + KLMA_50637_GPI_G6_M9_misf_G5 [endoplasmic reticulum] => 8 Ubiquitin [cytoplasm] + KLMA 50637 GPI G6 M9 misf G6 [cytoplasm] | several | - | - | -
KLMA 50637 GPI G6 M9 ERAD sec Dsk2p Rad23p Png1p Uba1p complex | KLMA 50637 GPI G6 M9 misf G6 [cytoplasm] => 4 N-acetyl-alpha-D-glucosamine 1-phosphate [cytoplasm] + 14 D-mannose [endoplasmic reticulum] + KLMA 50637 misfolding [cytoplasm] | several | - | - | -
KLMA 50637 GPI G6 M8 GNG G4 mature LDSV Arf1p Sec3p Sec5p Sec6p Sec8p Sec10p Sec15p Exo70p Exo84p Sec4p Chc1p Clc1p | H2O [cytoplasm] + GTP [cytoplasm] + KLMA 50637 GPI G6 M8 GNG G4 mature[Golgi] [Golgi] => H+ [cytoplasm] + phosphate [cytoplasm] + GDP [cytoplasm] + KLMA_50637_folding [cell envelope] | several | - | - | -
r_1318_11_complex_formation | KLMA_50637_folding [cell envelope] => r 1318 11 complex [cytoplasm] | several | - | - | -
r_1319_11_fwd_complex_formation | KLMA_50637_folding [cell envelope] => r 1319 11 fwd complex [cytoplasm] | several | - | - | -
r_1319_11_rvs_complex_formation | KLMA_50637_folding [cell envelope] => r 1319 11 rvs complex [cytoplasm] | several | - | - | -
r_1327_11_complex_formation | KLMA_50637_folding [cell envelope] => r 1327 11 complex [cytoplasm] | several | - | - | -
r_1330_11_complex_formation | KLMA_50637_folding [cell envelope] => r 1330 11 complex [cytoplasm] | several | - | - | -
r_1332_6_complex_formation | KLMA_50637_folding [cell envelope] => r 1332 6 complex [cytoplasm] | several | - | - | -
r_1342_11_complex_formation | KLMA_50637_folding [cell envelope] => r 1342 11 complex [cytoplasm] | several | - | - | -
r_1345_6_complex_formation | KLMA_50637_folding [cell envelope] => r 1345 6 complex [cytoplasm] | several | - | - | -
r_1354_11_complex_formation | KLMA_50637_folding [cell envelope] => r 1354 11 complex [cytoplasm] | several | - | - | -
r_1356_9_complex_formation | KLMA_50637_folding [cell envelope] => r 1356 9 complex [cytoplasm] | several | - | - | -
r_1357_12_complex_formation | KLMA_50637_folding [cell envelope] => r 1357 12 complex [cytoplasm] | several | - | - | -
r_1361_11_complex_formation | KLMA_50637_folding [cell envelope] => r 1361 11 complex [cytoplasm] | several | - | - | -
r_1363_12_complex_formation | KLMA_50637_folding [cell envelope] => r 1363 12 complex [cytoplasm] | several | - | - | -
r_1364_11_complex_formation | KLMA_50637_folding [cell envelope] => r 1364 11 complex [cytoplasm] | several | - | - | -
r_1365_11_complex_formation | KLMA_50637_folding [cell envelope] => r 1365 11 complex [cytoplasm] | several | - | - | -
r_1367_12_complex_formation | KLMA_50637_folding [cell envelope] => r 1367 12 complex [cytoplasm] | several | - | - | -
r_1368_9_complex_formation | KLMA_50637_folding [cell envelope] => r 1368 9 complex [cytoplasm] | several | - | - | -
r_1369_11_complex_formation | KLMA_50637_folding [cell envelope] => r 1369 11 complex [cytoplasm] | several | - | - | -
r_1371_11_complex_formation | KLMA_50637_folding [cell envelope] => r 1371 11 complex [cytoplasm] | several | - | - | -
r_1373_11_complex_formation | KLMA_50637_folding [cell envelope] => r 1373 11 complex [cytoplasm] | several | - | - | -
r_1374_11_complex_formation | KLMA_50637_folding [cell envelope] => r 1374 11 complex [cytoplasm] | several | - | - | -
r_1375_11_complex_formation | KLMA_50637_folding [cell envelope] => r 1375 11 complex [cytoplasm] | several | - | - | -
r_1376_11_complex_formation | KLMA_50637_folding [cell envelope] => r 1376 11 complex [cytoplasm] | several | - | - | -
r_1377_12_complex_formation | KLMA_50637_folding [cell envelope] => r 1377 12 complex [cytoplasm] | several | - | - | -
r_1378_12_complex_formation | KLMA_50637_folding [cell envelope] => r 1378 12 complex [cytoplasm] | several | - | - | -
r_1379_11_complex_formation | KLMA_50637_folding [cell envelope] => r 1379 11 complex [cytoplasm] | several | - | - | -
r_1394_3_fwd_complex_formation | KLMA_50637_folding [cell envelope] => r 1394 3 fwd complex [cytoplasm] | several | - | - | -
r_1394_3_rvs_complex_formation | KLMA_50637_folding [cell envelope] => r 1394 3 rvs complex [cytoplasm] | several | - | - | -
r_1401_11_complex_formation | KLMA_50637_folding [cell envelope] => r 1401 11 complex [cytoplasm] | several | - | - | -
r_1402_11_complex_formation | KLMA_50637_folding [cell envelope] => r 1402 11 complex [cytoplasm] | several | - | - | -
r_1403_11_complex_formation | KLMA_50637_folding [cell envelope] => r 1403 11 complex [cytoplasm] | several | - | - | -
r_1559_11_complex_formation | KLMA_50637_folding [cell envelope] => r 1559 11 complex [cytoplasm] | several | - | - | -
r_1560_11_complex_formation | KLMA_50637_folding [cell envelope] => r 1560 11 complex [cytoplasm] | several | - | - | -
KLMA_60002_Post_translation_PSTA_sec_BIP_NEFS_complex | 13 ATP [cytoplasm] + 13 H2O [cytoplasm] + KLMA 60002 translocate 3 [cytoplasm] => 13 H+ [cytoplasm] + 13 ADP [cytoplasm] + 13 phosphate [cytoplasm] + KLMA_60002 [endoplasmic reticulum] | several | - | - | -
KLMA_60002_ERNG_NG_OSTC_complex ER N-glycosylation | Glucose(3)Mannose(9)GlucoseNAc(2)-PP-dolichol [endoplasmic reticulum] + KLMA_60002 [endoplasmic reticulum] => dolichyl phosphate[endoplasmic reticulum] + KLMA_60002_G3M9 [endoplasmic reticulum] | several | - | - | -
KLMA_60002_M9_Survaliancecplx formation of misfoled protein_Yos9p_Hrd1p_Hrd3p | 8 Ubiquitin for Transfer [cytoplasm] + KLMA_60002_M9_misf_G5 [endoplasmic reticulum] => 8 Ubiquitin [cytoplasm] + KLMA 60002 M9 misf G6 [cytoplasm] | several | - | - | -
KLMA 60002 M9 ERAD sec Dsk2p Rad23p Png1p Uba1p complex | KLMA 60002 M9 misf G6 [cytoplasm] => 2 N-acetyl-alpha-D-glucosamine 1-phosphate [cytoplasm] + 7 D-mannose [endoplasmic reticulum] + KLMA 60002 misfolding [cytoplasm] | several | - | - | -
KLMA 60002 M8 GNG G4 mature transportFromGolgiToOthercompartment | KLMA 60002 M8 GNG G4 mature[Golgi] [Golgi] => KLMA 60002 folding [cytoplasm] | several | - | - | -
KLMA_60009 Signal peptidase | H2O [cytoplasm] + KLMA 60009 translocate 3 [cytoplasm] => KLMA_60009 [endoplasmic reticulum] + KLMA_60009_sp [endoplasmic reticulum] | several | - | - | -
KLMA_60009_ERNG_NG_OSTC_complex ER N-glycosylation | 2 Glucose(3)Mannose(9)GlucoseNAc(2)-PP-dolichol [endoplasmic reticulum] + KLMA_60009 [endoplasmic reticulum] => 2 dolichyl phosphate[endoplasmic reticulum] + KLMA_60009_G3M9 [endoplasmic reticulum] | several | - | - | -
KLMA_60009_export sp to cytosol | KLMA_60009_sp [endoplasmic reticulum] => KLMA 60009 sp [cytoplasm] | several | - | - | -
KLMA 60009 M9 ERADM sec Sbh1p Sss1p Ssh1p Cdc48p Ubx2p Ufd1p Npl4p complex | 8 Ubiquitin for Transfer [cytoplasm] + KLMA_60009_M9_misf_G5 [endoplasmic reticulum] => 8 Ubiquitin [cytoplasm] + KLMA 60009 M9 misf G6 [cytoplasm] | several | - | - | -
KLMA 60009 M9 ERAD sec Dsk2p Rad23p Png1p Uba1p complex | KLMA 60009 M9 misf G6 [cytoplasm] => 4 N-acetyl-alpha-D-glucosamine 1-phosphate [cytoplasm] + 14 D-mannose [endoplasmic reticulum] + KLMA 60009 misfolding [cytoplasm] | several | - | - | -
KLMA 60009 M8 GNG G4 mature GLER COPI formation Arf1p Gea1p Gea2p Rer1p Erd2p Cop1p Sec26p Sec27p Sec21p Ret2p Sec28p Ret3p | 2 H2O [cytoplasm] + 2 GTP [cytoplasm] + KLMA 60009 M8 GNG G4 mature[Golgi] [Golgi] => 2 H+ [cytoplasm] + 2 phosphate [cytoplasm] + 2 GDP [cytoplasm] + KLMA 60009 M8 GNG G4 mature COPI G1 [cytoplasm] | several | - | - | -
KLMA 60009 M8 GNG G4 mature GLER COPI uncoating and fission Rer1p Ret2p Cop1p Sec27p Sec21p Bet1p | KLMA 60009 M8 GNG G4 mature COPI G1 [cytoplasm] => KLMA_60009_mature [endoplasmic reticulum] | several | - | - | -
KLMA_60009_M8_GNG_G4_mature_GLER3_final demand | KLMA_60009_mature [endoplasmic reticulum] => KLMA_60009_folding [endoplasmic reticulum membrane] | several | - | - | -
r_0910_complex_formation | KLMA_60009_folding [endoplasmic reticulum membrane] => r 0910 complex [cytoplasm] | several | - | - | -
r_0911_complex_formation | KLMA_60009_folding [endoplasmic reticulum membrane] => r 0911 complex [cytoplasm] | several | - | - | -
KLMA_60036 Signal peptidase | H2O [cytoplasm] + KLMA 60036 translocate 3 [cytoplasm] => KLMA_60036 [endoplasmic reticulum] + KLMA_60036_sp [endoplasmic reticulum] | several | - | - | -
KLMA_60036_ERNG_NG_OSTC_complex ER N-glycosylation | 10 Glucose(3)Mannose(9)GlucoseNAc(2)-PP-dolichol [endoplasmic reticulum] + KLMA_60036 [endoplasmic reticulum] => 10 dolichyl phosphate[endoplasmic reticulum] + KLMA_60036_G3M9 [endoplasmic reticulum] | several | - | - | -
KLMA_60036_export sp to cytosol | KLMA_60036_sp [endoplasmic reticulum] => KLMA 60036 sp [cytoplasm] | several | - | - | -
KLMA_60036_M9_Survaliancecplx formation of misfoled protein_Yos9p_Hrd1p_Hrd3p | 8 Ubiquitin for Transfer [cytoplasm] + KLMA_60036_M9_misf_G5 [endoplasmic reticulum] => 8 Ubiquitin [cytoplasm] + KLMA 60036 M9 misf G6 [cytoplasm] | several | - | - | -
KLMA 60036 M9 ERAD sec Dsk2p Rad23p Png1p Uba1p complex | KLMA 60036 M9 misf G6 [cytoplasm] => 20 N-acetyl-alpha-D-glucosamine 1-phosphate [cytoplasm] + 70 D-mannose [endoplasmic reticulum] + KLMA 60036 misfolding [cytoplasm] | several | - | - | -
KLMA 60036 M8 GNG G4 mature LDSV Arf1p Sec3p Sec5p Sec6p Sec8p Sec10p Sec15p Exo70p Exo84p Sec4p Chc1p Clc1p | H2O [cytoplasm] + GTP [cytoplasm] + KLMA 60036 M8 GNG G4 mature[Golgi] [Golgi] => H+ [cytoplasm] + phosphate [cytoplasm] + GDP [cytoplasm] + KLMA_60036_folding [cell envelope] | several | - | - | -
r_1385_fwd_complex_formation | KLMA_60036_folding [cell envelope] => r 1385 fwd complex [cytoplasm] | several | - | - | -
r_1385_rvs_complex_formation | KLMA_60036_folding [cell envelope] => r 1385 rvs complex [cytoplasm] | several | - | - | -
KLMA_60037_Post_translation_PSTB_sec_Get1_Get2_complex | KLMA 60037 translocate 2 [cytoplasm] => KLMA_60037 [endoplasmic reticulum] | several | - | - | -
KLMA_60037_GPI_G6_M9_Survaliancecplx formation of misfoled protein_Yos9p_Hrd1p_Hrd3p | 8 Ubiquitin for Transfer [cytoplasm] + KLMA_60037_GPI_G6_M9_misf_G5 [endoplasmic reticulum] => 8 Ubiquitin [cytoplasm] + KLMA 60037 GPI G6 M9 misf G6 [cytoplasm] | several | - | - | -
KLMA 60037 GPI G6 M9 ERAD sec Dsk2p Rad23p Png1p Uba1p complex | KLMA 60037 GPI G6 M9 misf G6 [cytoplasm] => 14 N-acetyl-alpha-D-glucosamine 1-phosphate [cytoplasm] + 49 D-mannose [endoplasmic reticulum] + KLMA 60037 misfolding [cytoplasm] | several | - | - | -
KLMA 60037 GPI G6 M8 GNG G4 mature transportFromGolgiToOthercompartment | KLMA 60037 GPI G6 M8 GNG G4 mature[Golgi] [Golgi] => KLMA 60037 folding [cytoplasm] | several | - | - | -
KLMA_60040 Signal peptidase | H2O [cytoplasm] + KLMA 60040 translocate 3 [cytoplasm] => KLMA_60040 [endoplasmic reticulum] + KLMA_60040_sp [endoplasmic reticulum] | several | - | - | -
KLMA_60040_ERNG_NG_OSTC_complex ER N-glycosylation | Glucose(3)Mannose(9)GlucoseNAc(2)-PP-dolichol [endoplasmic reticulum] + KLMA_60040 [endoplasmic reticulum] => dolichyl phosphate[endoplasmic reticulum] + KLMA_60040_G3M9 [endoplasmic reticulum] | several | - | - | -
KLMA_60040_export sp to cytosol | KLMA_60040_sp [endoplasmic reticulum] => KLMA 60040 sp [cytoplasm] | several | - | - | -
KLMA_60040_M9_Survaliancecplx formation of misfoled protein_Yos9p_Hrd1p_Hrd3p | 8 Ubiquitin for Transfer [cytoplasm] + KLMA_60040_M9_misf_G5 [endoplasmic reticulum] => 8 Ubiquitin [cytoplasm] + KLMA 60040 M9 misf G6 [cytoplasm] | several | - | - | -
KLMA 60040 M9 ERAD sec Dsk2p Rad23p Png1p Uba1p complex | KLMA 60040 M9 misf G6 [cytoplasm] => 2 N-acetyl-alpha-D-glucosamine 1-phosphate [cytoplasm] + 7 D-mannose [endoplasmic reticulum] + KLMA 60040 misfolding [cytoplasm] | several | - | - | -
KLMA 60040 M8 GNG G4 mature LDSV Arf1p Sec3p Sec5p Sec6p Sec8p Sec10p Sec15p Exo70p Exo84p Sec4p Chc1p Clc1p | H2O [cytoplasm] + GTP [cytoplasm] + KLMA 60040 M8 GNG G4 mature[Golgi] [Golgi] => H+ [cytoplasm] + phosphate [cytoplasm] + GDP [cytoplasm] + KLMA_60040_folding [cell envelope] | several | - | - | -
r_1510_2_fwd_complex_formation | KLMA_60040_folding [cell envelope] => r 1510 2 fwd complex [cytoplasm] | several | - | - | -
r_1510_2_rvs_complex_formation | KLMA_60040_folding [cell envelope] => r 1510 2 rvs complex [cytoplasm] | several | - | - | -
r_1511_2_fwd_complex_formation | KLMA_60040_folding [cell envelope] => r 1511 2 fwd complex [cytoplasm] | several | - | - | -
r_1511_2_rvs_complex_formation | KLMA_60040_folding [cell envelope] => r 1511 2 rvs complex [cytoplasm] | several | - | - | -
r_1512_2_fwd_complex_formation | KLMA_60040_folding [cell envelope] => r 1512 2 fwd complex [cytoplasm] | several | - | - | -
r_1512_2_rvs_complex_formation | KLMA_60040_folding [cell envelope] => r 1512 2 rvs complex [cytoplasm] | several | - | - | -
r_1515_fwd_complex_formation | KLMA_60040_folding [cell envelope] => r 1515 fwd complex [cytoplasm] | several | - | - | -
r_1515_rvs_complex_formation | KLMA_60040_folding [cell envelope] => r 1515 rvs complex [cytoplasm] | several | - | - | -
r_1517_2_fwd_complex_formation | KLMA_60040_folding [cell envelope] => r 1517 2 fwd complex [cytoplasm] | several | - | - | -
r_1517_2_rvs_complex_formation | KLMA_60040_folding [cell envelope] => r 1517 2 rvs complex [cytoplasm] | several | - | - | -
r_1518_2_fwd_complex_formation | KLMA_60040_folding [cell envelope] => r 1518 2 fwd complex [cytoplasm] | several | - | - | -
r_1518_2_rvs_complex_formation | KLMA_60040_folding [cell envelope] => r 1518 2 rvs complex [cytoplasm] | several | - | - | -
r_1519_2_fwd_complex_formation | KLMA_60040_folding [cell envelope] => r 1519 2 fwd complex [cytoplasm] | several | - | - | -
r_1519_2_rvs_complex_formation | KLMA_60040_folding [cell envelope] => r 1519 2 rvs complex [cytoplasm] | several | - | - | -
r_1522_fwd_complex_formation | KLMA_60040_folding [cell envelope] => r 1522 fwd complex [cytoplasm] | several | - | - | -
r_1522_rvs_complex_formation | KLMA_60040_folding [cell envelope] => r 1522 rvs complex [cytoplasm] | several | - | - | -
r_1524_fwd_complex_formation | KLMA_60040_folding [cell envelope] => r 1524 fwd complex [cytoplasm] | several | - | - | -
r_1524_rvs_complex_formation | KLMA_60040_folding [cell envelope] => r 1524 rvs complex [cytoplasm] | several | - | - | -
r_1527_fwd_complex_formation | KLMA_60040_folding [cell envelope] => r 1527 fwd complex [cytoplasm] | several | - | - | -
r_1527_rvs_complex_formation | KLMA_60040_folding [cell envelope] => r 1527 rvs complex [cytoplasm] | several | - | - | -
r_1528_2_fwd_complex_formation | KLMA_60040_folding [cell envelope] => r 1528 2 fwd complex [cytoplasm] | several | - | - | -
r_1528_2_rvs_complex_formation | KLMA_60040_folding [cell envelope] => r 1528 2 rvs complex [cytoplasm] | several | - | - | -
r_1536_fwd_complex_formation | KLMA_60040_folding [cell envelope] => r 1536 fwd complex [cytoplasm] | several | - | - | -
r_1536_rvs_complex_formation | KLMA_60040_folding [cell envelope] => r 1536 rvs complex [cytoplasm] | several | - | - | -
r_1538_fwd_complex_formation | KLMA_60040_folding [cell envelope] => r 1538 fwd complex [cytoplasm] | several | - | - | -
r_1538_rvs_complex_formation | KLMA_60040_folding [cell envelope] => r 1538 rvs complex [cytoplasm] | several | - | - | -
r_1542_fwd_complex_formation | KLMA_60040_folding [cell envelope] => r 1542 fwd complex [cytoplasm] | several | - | - | -
r_1542_rvs_complex_formation | KLMA_60040_folding [cell envelope] => r 1542 rvs complex [cytoplasm] | several | - | - | -
r_1544_2_fwd_complex_formation | KLMA_60040_folding [cell envelope] => r 1544 2 fwd complex [cytoplasm] | several | - | - | -
r_1544_2_rvs_complex_formation | KLMA_60040_folding [cell envelope] => r 1544 2 rvs complex [cytoplasm] | several | - | - | -
r_1545_fwd_complex_formation | KLMA_60040_folding [cell envelope] => r 1545 fwd complex [cytoplasm] | several | - | - | -
r_1545_rvs_complex_formation | KLMA_60040_folding [cell envelope] => r 1545 rvs complex [cytoplasm] | several | - | - | -
r_1553_fwd_complex_formation | KLMA_60040_folding [cell envelope] => r 1553 fwd complex [cytoplasm] | several | - | - | -
r_1553_rvs_complex_formation | KLMA_60040_folding [cell envelope] => r 1553 rvs complex [cytoplasm] | several | - | - | -
r_1554_7_fwd_complex_formation | KLMA_60040_folding [cell envelope] => r 1554 7 fwd complex [cytoplasm] | several | - | - | -
r_1554_7_rvs_complex_formation | KLMA_60040_folding [cell envelope] => r 1554 7 rvs complex [cytoplasm] | several | - | - | -
r_1565_2_fwd_complex_formation | KLMA_60040_folding [cell envelope] => r 1565 2 fwd complex [cytoplasm] | several | - | - | -
r_1565_2_rvs_complex_formation | KLMA_60040_folding [cell envelope] => r 1565 2 rvs complex [cytoplasm] | several | - | - | -
r_1566_3_fwd_complex_formation | KLMA_60040_folding [cell envelope] => r 1566 3 fwd complex [cytoplasm] | several | - | - | -
r_1566_3_rvs_complex_formation | KLMA_60040_folding [cell envelope] => r 1566 3 rvs complex [cytoplasm] | several | - | - | -
r_1570_2_fwd_complex_formation | KLMA_60040_folding [cell envelope] => r 1570 2 fwd complex [cytoplasm] | several | - | - | -
r_1570_2_rvs_complex_formation | KLMA_60040_folding [cell envelope] => r 1570 2 rvs complex [cytoplasm] | several | - | - | -
r_1571_2_fwd_complex_formation | KLMA_60040_folding [cell envelope] => r 1571 2 fwd complex [cytoplasm] | several | - | - | -
r_1571_2_rvs_complex_formation | KLMA_60040_folding [cell envelope] => r 1571 2 rvs complex [cytoplasm] | several | - | - | -
r_1578_fwd_complex_formation | KLMA_60040_folding [cell envelope] => r 1578 fwd complex [cytoplasm] | several | - | - | -
r_1578_rvs_complex_formation | KLMA_60040_folding [cell envelope] => r 1578 rvs complex [cytoplasm] | several | - | - | -
r_1580_2_fwd_complex_formation | KLMA_60040_folding [cell envelope] => r 1580 2 fwd complex [cytoplasm] | several | - | - | -
r_1580_2_rvs_complex_formation | KLMA_60040_folding [cell envelope] => r 1580 2 rvs complex [cytoplasm] | several | - | - | -
r_1582_fwd_complex_formation | KLMA_60040_folding [cell envelope] => r 1582 fwd complex [cytoplasm] | several | - | - | -
r_1582_rvs_complex_formation | KLMA_60040_folding [cell envelope] => r 1582 rvs complex [cytoplasm] | several | - | - | -
KLMA_60041 Signal peptidase | H2O [cytoplasm] + KLMA 60041 translocate 3 [cytoplasm] => KLMA_60041 [endoplasmic reticulum] + KLMA_60041_sp [endoplasmic reticulum] | several | - | - | -
KLMA_60041_ERNG_NG_OSTC_complex ER N-glycosylation | Glucose(3)Mannose(9)GlucoseNAc(2)-PP-dolichol [endoplasmic reticulum] + KLMA_60041 [endoplasmic reticulum] => dolichyl phosphate[endoplasmic reticulum] + KLMA_60041_G3M9 [endoplasmic reticulum] | several | - | - | -
KLMA_60041_export sp to cytosol | KLMA_60041_sp [endoplasmic reticulum] => KLMA 60041 sp [cytoplasm] | several | - | - | -
KLMA_60041_M9_Survaliancecplx formation of misfoled protein_Yos9p_Hrd1p_Hrd3p | 8 Ubiquitin for Transfer [cytoplasm] + KLMA_60041_M9_misf_G5 [endoplasmic reticulum] => 8 Ubiquitin [cytoplasm] + KLMA 60041 M9 misf G6 [cytoplasm] | several | - | - | -
KLMA 60041 M9 ERAD sec Dsk2p Rad23p Png1p Uba1p complex | KLMA 60041 M9 misf G6 [cytoplasm] => 2 N-acetyl-alpha-D-glucosamine 1-phosphate [cytoplasm] + 7 D-mannose [endoplasmic reticulum] + KLMA 60041 misfolding [cytoplasm] | several | - | - | -
KLMA 60041 M8 GNG G4 mature LDSV Arf1p Sec3p Sec5p Sec6p Sec8p Sec10p Sec15p Exo70p Exo84p Sec4p Chc1p Clc1p | H2O [cytoplasm] + GTP [cytoplasm] + KLMA 60041 M8 GNG G4 mature[Golgi] [Golgi] => H+ [cytoplasm] + phosphate [cytoplasm] + GDP [cytoplasm] + KLMA_60041_folding [cell envelope] | several | - | - | -
r_1405_4_fwd_complex_formation | KLMA_60041_folding [cell envelope] => r 1405 4 fwd complex [cytoplasm] | several | - | - | -
r_1405_4_rvs_complex_formation | KLMA_60041_folding [cell envelope] => r 1405 4 rvs complex [cytoplasm] | several | - | - | -
r_1407_4_fwd_complex_formation | KLMA_60041_folding [cell envelope] => r 1407 4 fwd complex [cytoplasm] | several | - | - | -
r_1407_4_rvs_complex_formation | KLMA_60041_folding [cell envelope] => r 1407 4 rvs complex [cytoplasm] | several | - | - | -
r_1408_3_fwd_complex_formation | KLMA_60041_folding [cell envelope] => r 1408 3 fwd complex [cytoplasm] | several | - | - | -
r_1408_3_rvs_complex_formation | KLMA_60041_folding [cell envelope] => r 1408 3 rvs complex [cytoplasm] | several | - | - | -
r_1409_4_fwd_complex_formation | KLMA_60041_folding [cell envelope] => r 1409 4 fwd complex [cytoplasm] | several | - | - | -
r_1409_4_rvs_complex_formation | KLMA_60041_folding [cell envelope] => r 1409 4 rvs complex [cytoplasm] | several | - | - | -
r_1412_3_fwd_complex_formation | KLMA_60041_folding [cell envelope] => r 1412 3 fwd complex [cytoplasm] | several | - | - | -
r_1412_3_rvs_complex_formation | KLMA_60041_folding [cell envelope] => r 1412 3 rvs complex [cytoplasm] | several | - | - | -
r_1413_3_fwd_complex_formation | KLMA_60041_folding [cell envelope] => r 1413 3 fwd complex [cytoplasm] | several | - | - | -
r_1413_3_rvs_complex_formation | KLMA_60041_folding [cell envelope] => r 1413 3 rvs complex [cytoplasm] | several | - | - | -
r_1418_6_fwd_complex_formation | KLMA_60041_folding [cell envelope] => r 1418 6 fwd complex [cytoplasm] | several | - | - | -
r_1418_6_rvs_complex_formation | KLMA_60041_folding [cell envelope] => r 1418 6 rvs complex [cytoplasm] | several | - | - | -
r_1419_4_fwd_complex_formation | KLMA_60041_folding [cell envelope] => r 1419 4 fwd complex [cytoplasm] | several | - | - | -
r_1419_4_rvs_complex_formation | KLMA_60041_folding [cell envelope] => r 1419 4 rvs complex [cytoplasm] | several | - | - | -
r_1423_5_fwd_complex_formation | KLMA_60041_folding [cell envelope] => r 1423 5 fwd complex [cytoplasm] | several | - | - | -
r_1423_5_rvs_complex_formation | KLMA_60041_folding [cell envelope] => r 1423 5 rvs complex [cytoplasm] | several | - | - | -
r_1424_6_fwd_complex_formation | KLMA_60041_folding [cell envelope] => r 1424 6 fwd complex [cytoplasm] | several | - | - | -
r_1424_6_rvs_complex_formation | KLMA_60041_folding [cell envelope] => r 1424 6 rvs complex [cytoplasm] | several | - | - | -

Subsystem: Transport